# Metabolic pathways - Candidatus Brevifilum fermentans (part 1 of 4)
KEGG pathway abat01100
Organism: Candidatus Brevifilum fermentans (Prokaryotes > Bacteria > Chloroflexota > Brevifilum)
The steps and any description are KEGG's general ones. This genome's genes are matched to them by orthology.
Only part of this genome's gene assignments is listed here.
Class: Pathway map

Pentose phosphate pathway (Pentose phosphate cycle) (module M00004, complete in this genome)
1. beta-D-Glucose 6-phosphate <=> D-Glucono-1,5-lactone 6-phosphate. beta-D-Glucose 6-phosphate + NADP+ <=> D-Glucono-1,5-lactone 6-phosphate + NADPH + H+ (R02736, EC 1.1.1.363, 1.1.1.49). Catalysed by glucose-6-phosphate 1-dehydrogenase: zwf (CFX1CAM_1495). Alternatively: beta-D-Glucose 6-phosphate + NAD+ <=> D-Glucono-1,5-lactone 6-phosphate + NADH + H+ (R10907, EC 1.1.1.363). Catalysed by glucose-6-phosphate 1-dehydrogenase: zwf.
2. D-Glucono-1,5-lactone 6-phosphate <=> 6-Phospho-D-gluconate. D-Glucono-1,5-lactone 6-phosphate + H2O <=> 6-Phospho-D-gluconate (R02035, EC 3.1.1.31). Catalysed by 6-phosphogluconolactonase: pgl (CFX1CAM_1882).
3. 6-Phospho-D-gluconate <=> D-Ribulose 5-phosphate. 6-Phospho-D-gluconate + NADP+ <=> D-Ribulose 5-phosphate + CO2 + NADPH + H+ (R01528, EC 1.1.1.44). Catalysed by 6-phosphogluconate dehydrogenase: gnd (CFX1CAM_0860). Alternatively: 6-Phospho-D-gluconate + NAD+ <=> D-Ribulose 5-phosphate + CO2 + NADH + H+ (R10221, EC 1.1.1.343). Catalysed by 6-phosphogluconate dehydrogenase: gnd.
4. D-Ribulose 5-phosphate <=> D-Xylulose 5-phosphate (R01529, EC 5.1.3.1). Catalysed by ribulose-phosphate 3-epimerase: rpe (CFX1CAM_1571).
5. From the product of step 3: D-Ribulose 5-phosphate <=> D-Ribose 5-phosphate. D-Ribose 5-phosphate <=> D-Ribulose 5-phosphate (R01056, EC 5.3.1.6). Catalysed by ribose 5-phosphate isomerase B: rpiB (CFX1CAM_1067), CFX1CAM_1712, ywlF (CFX1CAM_2230).
6. D-Ribose 5-phosphate + D-Xylulose 5-phosphate <=> Sedoheptulose 7-phosphate + D-Glyceraldehyde 3-phosphate. Sedoheptulose 7-phosphate + D-Glyceraldehyde 3-phosphate <=> D-Ribose 5-phosphate + D-Xylulose 5-phosphate (R01641, EC 2.2.1.1). Catalysed by transketolase: tktB (CFX1CAM_1066), CFX1CAM_1142, CFX1CAM_1143.
7. Sedoheptulose 7-phosphate + D-Glyceraldehyde 3-phosphate <=> D-Erythrose 4-phosphate + D-Fructose 6-phosphate (R08575, EC 2.2.1.2). Catalysed by transaldolase / glucose-6-phosphate isomerase: tal_pgi (CFX1CAM_1068).
8. D-Erythrose 4-phosphate + D-Xylulose 5-phosphate <=> D-Fructose 6-phosphate + D-Glyceraldehyde 3-phosphate. D-Fructose 6-phosphate + D-Glyceraldehyde 3-phosphate <=> D-Erythrose 4-phosphate + D-Xylulose 5-phosphate (R01067, EC 2.2.1.1). Catalysed by transketolase: tktB, CFX1CAM_1142, CFX1CAM_1143.
9. D-Fructose 6-phosphate <=> alpha-D-Glucose 6-phosphate. alpha-D-Glucose 6-phosphate <=> D-Fructose 6-phosphate (R13199, EC 5.3.1.9). Catalysed by transaldolase / glucose-6-phosphate isomerase: tal_pgi.
10. alpha-D-Glucose 6-phosphate <=> beta-D-Glucose 6-phosphate (R02739, EC 5.3.1.9). Catalysed by transaldolase / glucose-6-phosphate isomerase: tal_pgi.

Glycolysis (Embden-Meyerhof pathway), glucose => pyruvate (module M00001, complete in this genome)
1. alpha-D-Glucose <=> alpha-D-Glucose 6-phosphate. ATP + alpha-D-Glucose <=> ADP + alpha-D-Glucose 6-phosphate (R01786, EC 2.7.1.2). Catalysed by glucokinase: CFX1CAM_1365, CFX1CAM_1369, CFX1CAM_2273.
2. alpha-D-Glucose 6-phosphate <=> D-Fructose 6-phosphate. Reaction R13199 (tal_pgi), as in step 9 of module M00004.
3. D-Fructose 6-phosphate <=> D-Fructose 1,6-bisphosphate. ATP + D-Fructose 6-phosphate <=> ADP + D-Fructose 1,6-bisphosphate (R00756, EC 2.7.1.11). Catalysed by 6-phosphofructokinase 1: pfkA (CFX1CAM_1398); ATP-dependent phosphofructokinase / diphosphate-dependent phosphofructokinase: pfkA (CFX1CAM_1258), pfkA (CFX1CAM_1837).
4. D-Fructose 1,6-bisphosphate <=> Glycerone phosphate + D-Glyceraldehyde 3-phosphate (R01068, EC 4.1.2.13). Catalysed by fructose-bisphosphate aldolase, class II: fba (CFX1CAM_0415).
5. Glycerone phosphate <=> D-Glyceraldehyde 3-phosphate. D-Glyceraldehyde 3-phosphate <=> Glycerone phosphate (R01015, EC 5.3.1.1). Catalysed by triosephosphate isomerase (TIM): tpiA (CFX1CAM_0594).
6. D-Glyceraldehyde 3-phosphate <=> 3-Phospho-D-glyceroyl phosphate. D-Glyceraldehyde 3-phosphate + Orthophosphate + NAD+ <=> 3-Phospho-D-glyceroyl phosphate + NADH + H+ (R01061, EC 1.2.1.12). Catalysed by glyceraldehyde 3-phosphate dehydrogenase (phosphorylating): gap (CFX1CAM_0588).
7. 3-Phospho-D-glyceroyl phosphate <=> 3-Phospho-D-glycerate. ATP + 3-Phospho-D-glycerate <=> ADP + 3-Phospho-D-glyceroyl phosphate (R01512, EC 2.7.2.3). Catalysed by phosphoglycerate kinase: pgk (CFX1CAM_0589).
8. 3-Phospho-D-glycerate <=> 2-Phospho-D-glycerate. 2-Phospho-D-glycerate <=> 3-Phospho-D-glycerate (R01518, EC 5.4.2.11, 5.4.2.12). Catalysed by 2,3-bisphosphoglycerate-dependent phosphoglycerate mutase: CFX1CAM_0733; 2,3-bisphosphoglycerate-independent phosphoglycerate mutase: CFX1CAM_0778; 2,3-bisphosphoglycerate-independent phosphoglycerate mutase: apgM (CFX1CAM_0780), apgM (CFX1CAM_1181).
9. 2-Phospho-D-glycerate <=> Phosphoenolpyruvate. 2-Phospho-D-glycerate <=> Phosphoenolpyruvate + H2O (R00658, EC 4.2.1.11). Catalysed by enolase 1/2/3: eno (CFX1CAM_0301).
10. Phosphoenolpyruvate <=> Pyruvate. ATP + Pyruvate <=> ADP + Phosphoenolpyruvate (R00200, EC 2.7.1.40). Catalysed by pyruvate kinase: pyk (CFX1CAM_1278).

Gluconeogenesis, oxaloacetate => fructose-6P (module M00003, complete in this genome)
1. Oxaloacetate <=> Phosphoenolpyruvate. ATP + Oxaloacetate <=> ADP + Phosphoenolpyruvate + CO2 (R00341, EC 4.1.1.49). Catalysed by phosphoenolpyruvate carboxykinase (ATP): pckA (CFX1CAM_1416).
2. Phosphoenolpyruvate <=> 2-Phospho-D-glycerate. Reaction R00658 (eno), as in step 9 of module M00001.
3. 2-Phospho-D-glycerate <=> 3-Phospho-D-glycerate. Reaction R01518 (CFX1CAM_0733, CFX1CAM_0778, apgM), as in step 8 of module M00001.
4. 3-Phospho-D-glycerate <=> 3-Phospho-D-glyceroyl phosphate. Reaction R01512 (pgk), as in step 7 of module M00001.
5. 3-Phospho-D-glyceroyl phosphate <=> D-Glyceraldehyde 3-phosphate. Reaction R01061 (gap), as in step 6 of module M00001.
6. D-Glyceraldehyde 3-phosphate <=> Glycerone phosphate. Reaction R01015 (tpiA), as in step 5 of module M00001.
7. Glycerone phosphate + D-Glyceraldehyde 3-phosphate <=> D-Fructose 1,6-bisphosphate. Reaction R01068 (fba), as in step 4 of module M00001.
8. D-Fructose 1,6-bisphosphate <=> D-Fructose 6-phosphate. D-Fructose 1,6-bisphosphate + H2O <=> D-Fructose 6-phosphate + Orthophosphate (R00762, EC 3.1.3.11). Catalysed by fructose-1,6-bisphosphatase II: glpX (CFX1CAM_2241).

UDP-MurNAc biosynthesis, Fru-6P => UDP-MurNAc (module M00995, complete in this genome)
1. D-Fructose 6-phosphate <=> D-Glucosamine 6-phosphate. L-Glutamine + D-Fructose 6-phosphate <=> L-Glutamate + D-Glucosamine 6-phosphate (R00768, EC 2.6.1.16). Catalysed by glutamine---fructose-6-phosphate transaminase (isomerizing): CFX1CAM_1806.
2. D-Glucosamine 6-phosphate <=> alpha-D-Glucosamine 1-phosphate. alpha-D-Glucosamine 1-phosphate <=> D-Glucosamine 6-phosphate (R02060, EC 5.4.2.10). Catalysed by phosphoglucosamine mutase: glmM (CFX1CAM_2199).
3. alpha-D-Glucosamine 1-phosphate <=> N-Acetyl-alpha-D-glucosamine 1-phosphate. Acetyl-CoA + alpha-D-Glucosamine 1-phosphate <=> CoA + N-Acetyl-alpha-D-glucosamine 1-phosphate (R05332, EC 2.3.1.157). Catalysed by bifunctional UDP-N-acetylglucosamine pyrophosphorylase / glucosamine-1-phosphate N-acetyltransferase: glmU (CFX1CAM_0040).
4. N-Acetyl-alpha-D-glucosamine 1-phosphate <=> UDP-N-acetyl-alpha-D-glucosamine. UTP + N-Acetyl-alpha-D-glucosamine 1-phosphate <=> Diphosphate + UDP-N-acetyl-alpha-D-glucosamine (R00416, EC 2.7.7.23). Catalysed by bifunctional UDP-N-acetylglucosamine pyrophosphorylase / glucosamine-1-phosphate N-acetyltransferase: glmU.
5. UDP-N-acetyl-alpha-D-glucosamine <=> UDP-N-acetyl-3-(1-carboxyvinyl)-D-glucosamine. Phosphoenolpyruvate + UDP-N-acetyl-alpha-D-glucosamine <=> UDP-N-acetyl-3-(1-carboxyvinyl)-D-glucosamine + Orthophosphate (R00660, EC 2.5.1.7). Catalysed by UDP-N-acetylglucosamine 1-carboxyvinyltransferase: murA (CFX1CAM_1417).
6. UDP-N-acetyl-3-(1-carboxyvinyl)-D-glucosamine <=> UDP-N-acetylmuramate. UDP-N-acetylmuramate + NAD+ <=> UDP-N-acetyl-3-(1-carboxyvinyl)-D-glucosamine + NADH + H+ (R03191, EC 1.3.1.98). Catalysed by UDP-N-acetylmuramate dehydrogenase: murB (CFX1CAM_1754). Alternatively: UDP-N-acetylmuramate + NADP+ <=> UDP-N-acetyl-3-(1-carboxyvinyl)-D-glucosamine + NADPH + H+ (R03192, EC 1.3.1.98). Catalysed by UDP-N-acetylmuramate dehydrogenase: murB.

C1-unit interconversion, prokaryotes (module M00140, complete in this genome)
1. Tetrahydrofolate <=> 5,10-Methylenetetrahydrofolate. 5,10-Methylenetetrahydrofolate + Glycine + H2O <=> Tetrahydrofolate + L-Serine (R00945, EC 2.1.2.1). Catalysed by glycine hydroxymethyltransferase: glyA_gcvT (CFX1CAM_1555).
2. 5,10-Methylenetetrahydrofolate <=> 5,10-Methenyltetrahydrofolate. 5,10-Methylenetetrahydrofolate + NADP+ <=> 5,10-Methenyltetrahydrofolate + NADPH (R01220, EC 1.5.1.5). Catalysed by methylenetetrahydrofolate dehydrogenase (NADP+) / methenyltetrahydrofolate cyclohydrolase: folD (CFX1CAM_0195).
3. 5,10-Methenyltetrahydrofolate <=> 10-Formyltetrahydrofolate. 5,10-Methenyltetrahydrofolate + H2O <=> 10-Formyltetrahydrofolate + H+ (R01655, EC 3.5.4.9). Catalysed by methylenetetrahydrofolate dehydrogenase (NADP+) / methenyltetrahydrofolate cyclohydrolase: folD.
4. 10-Formyltetrahydrofolate <=> Tetrahydrofolate. Tetrahydrofolate + Formate + ATP <=> ADP + Orthophosphate + 10-Formyltetrahydrofolate (R00943, EC 6.3.4.3). Catalysed by formate--tetrahydrofolate ligase: fhs (CFX1CAM_0631).

Histidine degradation, histidine => N-formiminoglutamate => glutamate (module M00045, complete in this genome)
1. L-Histidine <=> Urocanate. L-Histidine <=> Urocanate + Ammonia (R01168, EC 4.3.1.3). Catalysed by histidine ammonia-lyase: hutH (CFX1CAM_1488).
2. Urocanate <=> 4-Imidazolone-5-propanoate. 4-Imidazolone-5-propanoate <=> Urocanate + H2O (R02914, EC 4.2.1.49). Catalysed by urocanate hydratase: hutU (CFX1CAM_0467).
3. 4-Imidazolone-5-propanoate <=> N-Formimino-L-glutamate. 4-Imidazolone-5-propanoate + H2O <=> N-Formimino-L-glutamate (R02288, EC 3.5.2.7). Catalysed by imidazolonepropionase: hutI (CFX1CAM_0006).
4. N-Formimino-L-glutamate <=> N-Formyl-L-glutamate. Reaction R02286.
5. N-Formyl-L-glutamate <=> L-Glutamate. Reaction R00525.
Alternative to steps 4-5: N-Formimino-L-glutamate <=> L-Glutamate. 5-Formiminotetrahydrofolate + L-Glutamate <=> Tetrahydrofolate + N-Formimino-L-glutamate (R02287, EC 2.1.2.5). Catalysed by glutamate formiminotransferase / formiminotetrahydrofolate cyclodeaminase: CFX1CAM_0661.

Pyruvate oxidation, pyruvate => acetyl-CoA (module M00307, complete in this genome)
1. Pyruvate + Thiamin diphosphate => 2-(alpha-Hydroxyethyl)thiamine diphosphate. Pyruvate + Thiamin diphosphate <=> 2-(alpha-Hydroxyethyl)thiamine diphosphate + CO2 (R00014, EC 1.2.4.1). Catalysed by pyruvate dehydrogenase E1 component subunit alpha: pdhA (CFX1CAM_1726); pyruvate dehydrogenase E1 component subunit beta: pdhB (CFX1CAM_1725).
2. 2-(alpha-Hydroxyethyl)thiamine diphosphate + Enzyme N6-(lipoyl)lysine <=> [Dihydrolipoyllysine-residue acetyltransferase] S-acetyldihydrolipoyllysine + Thiamin diphosphate (R03270, EC 1.2.4.1). Catalysed by pyruvate dehydrogenase E1 component subunit alpha: pdhA; pyruvate dehydrogenase E1 component subunit beta: pdhB.
3. [Dihydrolipoyllysine-residue acetyltransferase] S-acetyldihydrolipoyllysine => Acetyl-CoA + Enzyme N6-(dihydrolipoyl)lysine. Acetyl-CoA + Enzyme N6-(dihydrolipoyl)lysine <=> CoA + [Dihydrolipoyllysine-residue acetyltransferase] S-acetyldihydrolipoyllysine (R02569, EC 2.3.1.12). Catalysed by pyruvate dehydrogenase E2 component (dihydrolipoyllysine-residue acetyltransferase): pdhC (CFX1CAM_1724), CFX1CAM_2220.
Alternative to steps 1-3: Pyruvate <=> Acetyl-CoA. Pyruvate + CoA + NAD+ <=> Acetyl-CoA + CO2 + NADH + H+ (R00209, EC 1.2.1.104). Catalysed by pyruvate dehydrogenase E1 component subunit alpha: pdhA; pyruvate dehydrogenase E1 component subunit beta: pdhB; dihydrolipoyl dehydrogenase: lpd (CFX1CAM_0237); pyruvate dehydrogenase E2 component (dihydrolipoyllysine-residue acetyltransferase): pdhC, CFX1CAM_2220. Alternatively: 2 Reduced ferredoxin + Acetyl-CoA + CO2 + 2 H+ <=> 2 Oxidized ferredoxin + Pyruvate + CoA (R01196, EC 1.2.7.1, 1.2.7.11). Catalysed by 2-oxoglutarate/2-oxoacid ferredoxin oxidoreductase subunit alpha: vorB (CFX1CAM_0186), CFX1CAM_1276; 2-oxoglutarate/2-oxoacid ferredoxin oxidoreductase subunit beta: CFX1CAM_0185, CFX1CAM_1277; pyruvate-ferredoxin/flavodoxin oxidoreductase: CFX1CAM_0326. Alternatively: Pyruvate + CoA + Oxidized flavodoxin <=> Acetyl-CoA + CO2 + Reduced flavodoxin (R10866, EC 1.2.8.1). Catalysed by pyruvate-ferredoxin/flavodoxin oxidoreductase: CFX1CAM_0326.
4. Enzyme N6-(dihydrolipoyl)lysine <=> Enzyme N6-(lipoyl)lysine. Enzyme N6-(dihydrolipoyl)lysine + NAD+ <=> Enzyme N6-(lipoyl)lysine + NADH + H+ (R07618, EC 1.8.1.4). Catalysed by dihydrolipoyl dehydrogenase: lpd.

dTDP-L-Rha biosynthesis, Glc-1P => dTDP-L-Rha (module M00793, complete in this genome)
1. D-Glucose 1-phosphate <=> dTDP-glucose. dTTP + D-Glucose 1-phosphate <=> Diphosphate + dTDP-glucose (R02328, EC 2.7.7.24). Catalysed by glucose-1-phosphate thymidylyltransferase: CFX1CAM_0245, rmlA (CFX1CAM_1176).
2. dTDP-glucose <=> dTDP-4-oxo-6-deoxy-D-glucose. dTDP-glucose <=> dTDP-4-oxo-6-deoxy-D-glucose + H2O (R06513, EC 4.2.1.46). Catalysed by dTDP-glucose 4,6-dehydratase: rmlB (CFX1CAM_1177), CFX1CAM_1262.
3. dTDP-4-oxo-6-deoxy-D-glucose <=> dTDP-4-dehydro-beta-L-rhamnose (R06514, EC 5.1.3.13). Catalysed by dTDP-4-dehydrorhamnose 3,5-epimerase: rmlC (CFX1CAM_1178).
4. dTDP-4-dehydro-beta-L-rhamnose <=> dTDP-L-rhamnose. dTDP-L-rhamnose + NADP+ <=> dTDP-4-dehydro-beta-L-rhamnose + NADPH + H+ (R02777, EC 1.1.1.133). Catalysed by dTDP-4-dehydrorhamnose reductase: rmlD (CFX1CAM_1175), rmlD (CFX1CAM_2141).

C10-C20 isoprenoid biosynthesis, bacteria (module M00364, complete in this genome)
1. Dimethylallyl diphosphate + Isopentenyl diphosphate <=> Geranyl diphosphate. Dimethylallyl diphosphate + Isopentenyl diphosphate <=> Diphosphate + Geranyl diphosphate (R01658, EC 2.5.1.1). Catalysed by geranylgeranyl diphosphate synthase, type I: CFX1CAM_1053.
2. Geranyl diphosphate + Isopentenyl diphosphate <=> trans,trans-Farnesyl diphosphate. Geranyl diphosphate + Isopentenyl diphosphate <=> Diphosphate + trans,trans-Farnesyl diphosphate (R02003, EC 2.5.1.10). Catalysed by geranylgeranyl diphosphate synthase, type I: CFX1CAM_1053.
3. trans,trans-Farnesyl diphosphate + Isopentenyl diphosphate <=> Geranylgeranyl diphosphate. trans,trans-Farnesyl diphosphate + Isopentenyl diphosphate <=> Diphosphate + Geranylgeranyl diphosphate (R02061, EC 2.5.1.29). Catalysed by geranylgeranyl diphosphate synthase, type I: CFX1CAM_1053.

GDP-L-Fuc biosynthesis, GDP-Man => GDP-L-Fuc (module M01016, complete in this genome)
1. GDP-mannose <=> GDP-4-dehydro-6-deoxy-D-mannose. GDP-mannose <=> GDP-4-dehydro-6-deoxy-D-mannose + H2O (R00888, EC 4.2.1.47). Catalysed by GDPmannose 4,6-dehydratase: gmd (CFX1CAM_0999), gmd (CFX1CAM_2162).
2. GDP-4-dehydro-6-deoxy-D-mannose <=> GDP-L-fucose. GDP-L-fucose + NADP+ <=> GDP-4-dehydro-6-deoxy-D-mannose + NADPH + H+ (R05692, EC 1.1.1.271). Catalysed by GDP-L-fucose synthase: GER (CFX1CAM_2147).

UDP-GlcA/GalA biosynthesis, UDP-Glc => UDP-GlcA => UDP-GalA (module M00999, complete in this genome)
1. UDP-glucose <=> UDP-glucuronate. UDP-glucose + H2O + 2 NAD+ <=> UDP-glucuronate + 2 NADH + 2 H+ (R00286, EC 1.1.1.22). Catalysed by UDPglucose 6-dehydrogenase: UGD (CFX1CAM_1161).
2. UDP-glucuronate <=> UDP-D-galacturonate (R01385, EC 5.1.3.6). Catalysed by UDP-glucuronate 4-epimerase: CFX1CAM_0215.

UDP-ManNAcA biosynthesis, UDP-GlcNAc => UDP-ManNAcA (module M01014, complete in this genome)
1. UDP-N-acetyl-alpha-D-glucosamine <=> UDP-N-acetyl-D-mannosamine (R00420, EC 5.1.3.14). Catalysed by UDP-N-acetylglucosamine 2-epimerase (non-hydrolysing): rffE (CFX1CAM_2029).
2. UDP-N-acetyl-D-mannosamine <=> UDP-N-acetyl-D-mannosaminouronate. UDP-N-acetyl-D-mannosamine + 2 NAD+ + H2O <=> UDP-N-acetyl-D-mannosaminouronate + 2 NADH + 2 H+ (R03317, EC 1.1.1.336). Catalysed by UDP-N-acetyl-D-mannosaminuronic acid dehydrogenase: wecC (CFX1CAM_0297).

Tetrahydrofolate biosynthesis, GTP => THF (module M00126, partly present)
1. GTP <=> Formamidopyrimidine nucleoside triphosphate. GTP + H2O <=> Formamidopyrimidine nucleoside triphosphate (R00428, EC 3.5.4.16). Catalysed by GTP cyclohydrolase IA: folE (CFX1CAM_1058).
2. Formamidopyrimidine nucleoside triphosphate <=> 2,5-Diaminopyrimidine nucleoside triphosphate. Formamidopyrimidine nucleoside triphosphate + H2O <=> 2,5-Diaminopyrimidine nucleoside triphosphate + Formate (R05046, EC 3.5.4.16). Catalysed by GTP cyclohydrolase IA: folE.
3. 2,5-Diaminopyrimidine nucleoside triphosphate <=> 2,5-Diamino-6-(5'-triphosphoryl-3',4'-trihydroxy-2'-oxopentyl)-amino-4-oxopyrimidine (R05048, EC 3.5.4.16). Catalysed by GTP cyclohydrolase IA: folE.
4. 2,5-Diamino-6-(5'-triphosphoryl-3',4'-trihydroxy-2'-oxopentyl)-amino-4-oxopyrimidine <=> 7,8-Dihydroneopterin 3'-triphosphate. 7,8-Dihydroneopterin 3'-triphosphate + H2O <=> 2,5-Diamino-6-(5'-triphosphoryl-3',4'-trihydroxy-2'-oxopentyl)-amino-4-oxopyrimidine (R04639, EC 3.5.4.16). Catalysed by GTP cyclohydrolase IA: folE.
5. 7,8-Dihydroneopterin 3'-triphosphate <=> Dihydroneopterin phosphate. Reaction R04638.
6. Dihydroneopterin phosphate <=> 7,8-Dihydroneopterin. Reaction R04621.
7. 7,8-Dihydroneopterin <=> 6-(Hydroxymethyl)-7,8-dihydropterin. 7,8-Dihydroneopterin <=> Glycolaldehyde + 6-(Hydroxymethyl)-7,8-dihydropterin (R03504, EC 4.1.2.25). Catalysed by 7,8-dihydroneopterin aldolase/epimerase/oxygenase: CFX1CAM_1059.
8. 6-(Hydroxymethyl)-7,8-dihydropterin <=> 6-Hydroxymethyl-7,8-dihydropterin diphosphate. ATP + 6-(Hydroxymethyl)-7,8-dihydropterin <=> AMP + 6-Hydroxymethyl-7,8-dihydropterin diphosphate (R03503, EC 2.7.6.3). Catalysed by 2-amino-4-hydroxy-6-hydroxymethyldihydropteridine diphosphokinase: CFX1CAM_2175.
9. From the product of step 7: 6-(Hydroxymethyl)-7,8-dihydropterin <=> Dihydropteroate. 6-(Hydroxymethyl)-7,8-dihydropterin + 4-Aminobenzoate <=> Dihydropteroate + H2O (R03066, EC 2.5.1.15). Catalysed by dihydropteroate synthase: folP (CFX1CAM_2195).
10. From the product of step 8: 6-Hydroxymethyl-7,8-dihydropterin diphosphate <=> Dihydropteroate. 6-Hydroxymethyl-7,8-dihydropterin diphosphate + 4-Aminobenzoate <=> Diphosphate + Dihydropteroate (R03067, EC 2.5.1.15). Catalysed by dihydropteroate synthase: folP.
11. Dihydropteroate <=> Dihydrofolate. ATP + Dihydropteroate + L-Glutamate <=> ADP + Orthophosphate + Dihydrofolate (R02237, EC 6.3.2.12, 6.3.2.17). Catalysed by dihydrofolate synthase / folylpolyglutamate synthase: folC (CFX1CAM_1578).
12. Dihydrofolate <=> Tetrahydrofolate. Reaction R00936 or R00939.

Adenine ribonucleotide degradation, AMP => Urate (module M00958, partly present)
1. AMP <=> IMP. Reaction R00181.
2. IMP <=> Inosine. IMP + H2O <=> Inosine + Orthophosphate (R01126, EC 3.1.3.5). Catalysed by 5'-nucleotidase: nagD (CFX1CAM_1291); 5'/3'-nucleotidase: surE (CFX1CAM_0375), surE (CFX1CAM_0611).
3. From the substrate of step 1: AMP <=> Adenosine. AMP + H2O <=> Adenosine + Orthophosphate (R00183, EC 3.1.3.5). Catalysed by 5'-nucleotidase: nagD; 5'/3'-nucleotidase: surE.
4. Adenosine <=> Inosine. Adenosine + H2O <=> Inosine + Ammonia (R01560, EC 3.5.4.4). Catalysed by adenosine deaminase: add (CFX1CAM_0864); purine-nucleoside/S-methyl-5'-thioadenosine phosphorylase / adenosine deaminase: CFX1CAM_1483.
5. Inosine <=> Hypoxanthine. Inosine + Orthophosphate <=> Hypoxanthine + alpha-D-Ribose 1-phosphate (R01863, EC 2.4.2.1). Catalysed by purine-nucleoside phosphorylase: punA (CFX1CAM_1532); purine-nucleoside/S-methyl-5'-thioadenosine phosphorylase / adenosine deaminase: CFX1CAM_1483.
6. Hypoxanthine <=> Xanthine. Hypoxanthine + NAD+ + H2O <=> Xanthine + NADH + H+ (R01768, EC 1.17.1.4). Catalysed by xanthine dehydrogenase FAD-binding subunit: CFX1CAM_1328.
7. Xanthine <=> Urate. Xanthine + NAD+ + H2O <=> Urate + NADH + H+ (R02103, EC 1.17.1.4). Catalysed by xanthine dehydrogenase FAD-binding subunit: CFX1CAM_1328.

C5 isoprenoid biosynthesis, mevalonate pathway (module M00095, partly present)
1. Acetyl-CoA <=> Acetoacetyl-CoA. 2 Acetyl-CoA <=> CoA + Acetoacetyl-CoA (R00238, EC 2.3.1.9). Catalysed by acetyl-CoA C-acetyltransferase: CFX1CAM_0208, CFX1CAM_1309, CFX1CAM_1391.
2. Acetoacetyl-CoA + Acetyl-CoA <=> (S)-3-Hydroxy-3-methylglutaryl-CoA. (S)-3-Hydroxy-3-methylglutaryl-CoA + CoA <=> Acetyl-CoA + H2O + Acetoacetyl-CoA (R01978, EC 2.3.3.10). Catalysed by hydroxymethylglutaryl-CoA synthase: CFX1CAM_0207.
3. (S)-3-Hydroxy-3-methylglutaryl-CoA <=> (R)-Mevalonate. Reaction R02082.
4. (R)-Mevalonate <=> (R)-5-Phosphomevalonate. ATP + (R)-Mevalonate <=> ADP + (R)-5-Phosphomevalonate (R02245, EC 2.7.1.36). Catalysed by mevalonate kinase: mvk (CFX1CAM_1692).
5. (R)-5-Phosphomevalonate <=> (R)-5-Diphosphomevalonate. Reaction R03245.
6. (R)-5-Diphosphomevalonate <=> Isopentenyl diphosphate. ATP + (R)-5-Diphosphomevalonate <=> ADP + Orthophosphate + Isopentenyl diphosphate + CO2 (R01121, EC 4.1.1.33). Catalysed by diphosphomevalonate decarboxylase: mvaD (CFX1CAM_0477).
7. Isopentenyl diphosphate <=> Dimethylallyl diphosphate (R01123, EC 5.3.3.2). Catalysed by isopentenyl-diphosphate Delta-isomerase: fni (CFX1CAM_1052).

F420 biosynthesis, archaea (module M00378, partly present)
1. 5-Amino-6-(1-D-ribitylamino)uracil <=> 5-Amino-5-(4-hydroxybenzyl)-6-(D-ribitylimino)-5,6-dihydrouracil. Reaction R12161.
2. 5-Amino-5-(4-hydroxybenzyl)-6-(D-ribitylimino)-5,6-dihydrouracil <=> 7,8-Didemethyl-8-hydroxy-5-deazariboflavin. Reaction R12162.
3. New starting compound: (2S)-2-Phospholactate <=> (2S)-Lactyl-2-diphospho-5'-guanosine. (2S)-2-Phospholactate + GTP <=> (2S)-Lactyl-2-diphospho-5'-guanosine + Diphosphate (R09397, EC 2.7.7.68). Catalysed by 2-phospho-L-lactate/phosphoenolpyruvate guanylyltransferase: cofC (CFX1CAM_1028).
4. (2S)-Lactyl-2-diphospho-5'-guanosine + 7,8-Didemethyl-8-hydroxy-5-deazariboflavin <=> Coenzyme F420-0. 7,8-Didemethyl-8-hydroxy-5-deazariboflavin + (2S)-Lactyl-2-diphospho-5'-guanosine <=> Coenzyme F420-0 + GMP (R09398, EC 2.7.8.28). Catalysed by LPPG:FO 2-phospho-L-lactate transferase: cofD (CFX1CAM_1027).
5. Coenzyme F420-0 <=> Coenzyme F420-1. Coenzyme F420-0 + GTP + L-Glutamate <=> Coenzyme F420-1 + GDP + Orthophosphate (R09399, EC 6.3.2.31). Catalysed by coenzyme F420-0:L-glutamate ligase / coenzyme F420-1:gamma-L-glutamate ligase: cofE (CFX1CAM_1025).
6. Coenzyme F420-1 <=> Coenzyme F420. Coenzyme F420-1 + GTP + L-Glutamate <=> Coenzyme F420 + GDP + Orthophosphate (R09400, EC 6.3.2.34). Catalysed by coenzyme F420-0:L-glutamate ligase / coenzyme F420-1:gamma-L-glutamate ligase: cofE.

Semi-phosphorylative Entner-Doudoroff pathway, gluconate => glycerate-3P (module M00308, partly present)
1. D-Gluconic acid <=> 2-Dehydro-3-deoxy-D-gluconate. Reaction R01538.
2. 2-Dehydro-3-deoxy-D-gluconate <=> 2-Dehydro-3-deoxy-6-phospho-D-gluconate. ATP + 2-Dehydro-3-deoxy-D-gluconate <=> ADP + 2-Dehydro-3-deoxy-6-phospho-D-gluconate (R01541, EC 2.7.1.45). Catalysed by 2-dehydro-3-deoxygluconokinase: CFX1CAM_0511, CFX1CAM_0765.
3. 2-Dehydro-3-deoxy-6-phospho-D-gluconate <=> D-Glyceraldehyde 3-phosphate + Pyruvate (R05605, EC 4.1.2.14). Catalysed by 2-dehydro-3-deoxyphosphogluconate aldolase / (4S)-4-hydroxy-2-oxoglutarate aldolase: CFX1CAM_0105, CFX1CAM_0512.
4. D-Glyceraldehyde 3-phosphate <=> 3-Phospho-D-glyceroyl phosphate. Reaction R01061 (gap), as in step 6 of module M00001.
5. 3-Phospho-D-glyceroyl phosphate <=> 3-Phospho-D-glycerate. Reaction R01512 (pgk), as in step 7 of module M00001.

Molybdenum cofactor biosynthesis, GTP => molybdenum cofactor (module M00880, partly present)
1. GTP <=> (8S)-3',8-Cyclo-7,8-dihydroguanosine 5'-triphosphate. GTP + S-Adenosyl-L-methionine + Reduced acceptor <=> (8S)-3',8-Cyclo-7,8-dihydroguanosine 5'-triphosphate + 5'-Deoxyadenosine + L-Methionine + Acceptor (R09394, EC 4.1.99.22). Catalysed by GTP 3',8-cyclase: moaA (CFX1CAM_0493).
2. (8S)-3',8-Cyclo-7,8-dihydroguanosine 5'-triphosphate <=> Precursor Z. (8S)-3',8-Cyclo-7,8-dihydroguanosine 5'-triphosphate + H2O <=> Precursor Z + Diphosphate (R11372, EC 4.6.1.17). Catalysed by cyclic pyranopterin monophosphate synthase: moaC (CFX1CAM_0494).
3. Precursor Z <=> Molybdopterin. Reaction R09395.
4. Molybdopterin <=> Adenylated molybdopterin. ATP + Molybdopterin <=> Diphosphate + Adenylated molybdopterin (R09726, EC 2.7.7.75). Catalysed by molybdopterin adenylyltransferase: CFX1CAM_0491.
5. Adenylated molybdopterin <=> Molybdoenzyme molybdenum cofactor. Adenylated molybdopterin + Molybdate <=> Molybdoenzyme molybdenum cofactor + AMP + H2O (R09735, EC 2.10.1.1). Catalysed by molybdopterin molybdotransferase: CFX1CAM_0495, CFX1CAM_0496.

GDP-D-Rha4N biosynthesis, Fru-6P => GDP-D-Rha4N (module M01006, partly present)
1. D-Fructose 6-phosphate <=> D-Mannose 6-phosphate. D-Mannose 6-phosphate <=> D-Fructose 6-phosphate (R00772, EC 5.3.1.8). Catalysed by mannose-6-phosphate isomerase: pmi (CFX1CAM_1360).
2. D-Mannose 6-phosphate <=> D-Mannose 1-phosphate. Reaction R01818.
3. D-Mannose 1-phosphate <=> GDP-mannose. GTP + D-Mannose 1-phosphate <=> Diphosphate + GDP-mannose (R00885, EC 2.7.7.13). Catalysed by mannose-1-phosphate guanylyltransferase: CFX1CAM_1698.
4. GDP-mannose <=> GDP-4-dehydro-6-deoxy-D-mannose. Reaction R00888 (gmd), as in step 1 of module M01016.
5. GDP-4-dehydro-6-deoxy-D-mannose <=> GDP-4-amino-4,6-dideoxy-alpha-D-mannose. GDP-4-amino-4,6-dideoxy-alpha-D-mannose + 2-Oxoglutarate <=> GDP-4-dehydro-6-deoxy-D-mannose + L-Glutamate (R10460, EC 2.6.1.102). Catalysed by perosamine synthetase: CFX1CAM_0482.

Guanine ribonucleotide biosynthesis, IMP => GDP,GTP (module M00050, partly present)
1. IMP <=> Xanthosine 5'-phosphate. Reaction R01130.
2. Xanthosine 5'-phosphate <=> GMP. ATP + Xanthosine 5'-phosphate + Ammonia <=> AMP + Diphosphate + GMP (R01230, EC 6.3.5.2). Catalysed by GMP synthase (glutamine-hydrolysing): guaA (CFX1CAM_0443). Alternatively: ATP + Xanthosine 5'-phosphate + L-Glutamine + H2O <=> AMP + Diphosphate + GMP + L-Glutamate (R01231, EC 6.3.5.2). Catalysed by GMP synthase (glutamine-hydrolysing): guaA.
3. GMP <=> GDP. ATP + GMP <=> ADP + GDP (R00332, EC 2.7.4.8). Catalysed by guanylate kinase: gmk (CFX1CAM_1905).
4. GDP <=> GTP. Reaction R00330.

Pyrimidine ribonucleotide biosynthesis, UMP => UDP/UTP,CDP/CTP (module M00052, partly present)
1. UMP <=> UDP. ATP + UMP <=> ADP + UDP (R00158, EC 2.7.4.22). Catalysed by uridylate kinase: pyrH (CFX1CAM_0026).
2. UDP <=> UTP. Reaction R00156.
3. UTP <=> CTP. ATP + UTP + Ammonia <=> ADP + Orthophosphate + CTP (R00571, EC 6.3.4.2). Catalysed by CTP synthase: pyrG (CFX1CAM_0303). Alternatively: ATP + UTP + L-Glutamine + H2O <=> ADP + Orthophosphate + CTP + L-Glutamate (R00573, EC 6.3.4.2). Catalysed by CTP synthase: pyrG.
4. CTP <=> CDP. Reaction R00570.

Coenzyme A biosynthesis, pantothenate => CoA (module M00120, partly present)
1. Pantothenate <=> D-4'-Phosphopantothenate. ATP + Pantothenate <=> ADP + D-4'-Phosphopantothenate (R03018, EC 2.7.1.33). Catalysed by type II pantothenate kinase: CFX1CAM_1787.
2. D-4'-Phosphopantothenate <=> (R)-4'-Phosphopantothenoyl-L-cysteine. Reaction R04230 or R04231.
3. (R)-4'-Phosphopantothenoyl-L-cysteine <=> Pantetheine 4'-phosphate. Reaction R03269.
4. Pantetheine 4'-phosphate <=> Dephospho-CoA. ATP + Pantetheine 4'-phosphate <=> Diphosphate + Dephospho-CoA (R03035, EC 2.7.7.3). Catalysed by pantetheine-phosphate adenylyltransferase: coaD (CFX1CAM_1575).
5. Dephospho-CoA <=> CoA. ATP + Dephospho-CoA <=> ADP + CoA (R00130, EC 2.7.1.24). Catalysed by dephospho-CoA kinase: CFX1CAM_1853.

Glycine cleavage system (module M00621, partly present)
1. Glycine + Lipoylprotein <=> [Protein]-S8-aminomethyldihydrolipoyllysine + CO2 (R03425, EC 1.4.4.2). Catalysed by glycine cleavage system P protein (glycine dehydrogenase) subunit 1: gcvPA (CFX1CAM_1270); glycine cleavage system P protein (glycine dehydrogenase) subunit 2: gcvPB (CFX1CAM_1269).
2. [Protein]-S8-aminomethyldihydrolipoyllysine + Tetrahydrofolate <=> Dihydrolipoylprotein + 5,10-Methylenetetrahydrofolate + Ammonia. Reaction R04125.
3. Dihydrolipoylprotein <=> Lipoylprotein. Dihydrolipoylprotein + NAD+ <=> Lipoylprotein + NADH + H+ (R03815, EC 1.8.1.4). Catalysed by dihydrolipoyl dehydrogenase: lpd.
4. From the substrate of step 2: Glycine + Tetrahydrofolate <=> Ammonia + 5,10-Methylenetetrahydrofolate. Glycine + Tetrahydrofolate + NAD+ <=> 5,10-Methylenetetrahydrofolate + Ammonia + CO2 + NADH + H+ (R01221, EC 1.4.1.27). Catalysed by glycine cleavage system P protein (glycine dehydrogenase) subunit 1: gcvPA; glycine cleavage system P protein (glycine dehydrogenase) subunit 2: gcvPB; dihydrolipoyl dehydrogenase: lpd; glycine cleavage system H protein: gcvH (CFX1CAM_1271).

Lipoic acid biosynthesis, plants and bacteria, octanoyl-ACP => dihydrolipoyl-E2/H (module M00881, partly present)
1. Octanoyl-[acp] <=> [Lipoyl-carrier protein E2]-N6-octanoyl-L-lysine. Reaction R12427.
